# Metabolic pathways - Burkholderia ambifaria MC40-6 (part 4 of 11)
KEGG pathway bac01100
Organism: Burkholderia ambifaria MC40-6 (Prokaryotes > Bacteria > Betaproteobacteria > Burkholderia)
The steps and any description are KEGG's general ones. This genome's genes are matched to them by orthology.

## Pantothenate biosynthesis, valine/L-aspartate => pantothenate (module M00119, complete in this genome)
3. 2-Dehydropantoate <=> (R)-Pantoate. (R)-Pantoate + NADP+ <=> 2-Dehydropantoate + NADPH + H+ (R02472, EC 1.1.1.169). Catalysed by 2-dehydropantoate 2-reductase: BamMC406_1845, BamMC406_2457, BamMC406_2500, BamMC406_4726, BamMC406_6133, BamMC406_6243, BamMC406_6482.
4. New starting compound: L-Aspartate <=> beta-Alanine. L-Aspartate <=> beta-Alanine + CO2 (R00489, EC 4.1.1.11). Catalysed by aspartate 1-decarboxylase: BamMC406_2358.
5. (R)-Pantoate + beta-Alanine <=> Pantothenate. ATP + (R)-Pantoate + beta-Alanine <=> AMP + Diphosphate + Pantothenate (R02473, EC 6.3.2.1). Catalysed by pantoate--beta-alanine ligase: BamMC406_2357.

## Coenzyme A biosynthesis, pantothenate => CoA (module M00120, complete in this genome)
1. Pantothenate <=> D-4'-Phosphopantothenate. ATP + Pantothenate <=> ADP + D-4'-Phosphopantothenate (R03018, EC 2.7.1.33). Catalysed by type III pantothenate kinase: BamMC406_2817.
2. D-4'-Phosphopantothenate <=> (R)-4'-Phosphopantothenoyl-L-cysteine. CTP + D-4'-Phosphopantothenate + L-Cysteine <=> CMP + Diphosphate + (R)-4'-Phosphopantothenoyl-L-cysteine (R04231, EC 6.3.2.5). Catalysed by phosphopantothenoylcysteine decarboxylase / phosphopantothenate---cysteine ligase: BamMC406_2432.
3. (R)-4'-Phosphopantothenoyl-L-cysteine <=> Pantetheine 4'-phosphate. (R)-4'-Phosphopantothenoyl-L-cysteine <=> Pantetheine 4'-phosphate + CO2 (R03269, EC 4.1.1.36). Catalysed by phosphopantothenoylcysteine decarboxylase / phosphopantothenate---cysteine ligase: BamMC406_2432.
4. Pantetheine 4'-phosphate <=> Dephospho-CoA. ATP + Pantetheine 4'-phosphate <=> Diphosphate + Dephospho-CoA (R03035, EC 2.7.7.3). Catalysed by pantetheine-phosphate adenylyltransferase: BamMC406_2725.
5. Dephospho-CoA <=> CoA. ATP + Dephospho-CoA <=> ADP + CoA (R00130, EC 2.7.1.24). Catalysed by dephospho-CoA kinase: BamMC406_0503.

## Biotin biosynthesis, pimeloyl-ACP/CoA => biotin (module M00123, complete in this genome)
1. Pimeloyl-[acyl-carrier protein] <=> 8-Amino-7-oxononanoate. Pimeloyl-[acyl-carrier protein] + L-Alanine <=> 8-Amino-7-oxononanoate + Acyl-carrier protein + CO2 (R10124, EC 2.3.1.47). Catalysed by 8-amino-7-oxononanoate synthase: BamMC406_2844.
2. New starting compound: Pimeloyl-CoA <=> 8-Amino-7-oxononanoate. Pimeloyl-CoA + L-Alanine <=> 8-Amino-7-oxononanoate + CoA + CO2 (R03210, EC 2.3.1.47). Catalysed by 8-amino-7-oxononanoate synthase: BamMC406_2844.
3. 8-Amino-7-oxononanoate <=> 7,8-Diaminononanoate. S-Adenosyl-L-methionine + 8-Amino-7-oxononanoate <=> S-Adenosyl-4-methylthio-2-oxobutanoate + 7,8-Diaminononanoate (R03231, EC 2.6.1.62). Catalysed by adenosylmethionine---8-amino-7-oxononanoate aminotransferase: BamMC406_2843.
4. 7,8-Diaminononanoate <=> Dethiobiotin. ATP + 7,8-Diaminononanoate + CO2 <=> ADP + Orthophosphate + Dethiobiotin (R03182, EC 6.3.3.3). Catalysed by dethiobiotin synthetase: BamMC406_2845.
5. Dethiobiotin <=> Biotin. Dethiobiotin + Sulfur donor + 2 S-Adenosyl-L-methionine + 2 e- + 2 H+ <=> Biotin + 2 L-Methionine + 2 5'-Deoxyadenosine (R01078, EC 2.8.1.6). Catalysed by biotin synthase: BamMC406_2846.

## Homoprotocatechuate degradation, homoprotocatechuate => 2-oxohept-3-enedioate (module M00533, complete in this genome)
1. 3,4-Dihydroxyphenylacetate <=> 2-Hydroxy-5-carboxymethylmuconate semialdehyde. 3,4-Dihydroxyphenylacetate + Oxygen <=> 2-Hydroxy-5-carboxymethylmuconate semialdehyde (R03303, EC 1.13.11.15). Catalysed by 3,4-dihydroxyphenylacetate 2,3-dioxygenase: BamMC406_4130.
2. 2-Hydroxy-5-carboxymethylmuconate semialdehyde <=> 5-Carboxymethyl-2-hydroxymuconate. 2-Hydroxy-5-carboxymethylmuconate semialdehyde + NAD+ + H2O <=> 5-Carboxymethyl-2-hydroxymuconate + NADH + H+ (R04418, EC 1.2.1.60). Catalysed by 5-carboxymethyl-2-hydroxymuconic-semialdehyde dehydrogenase: BamMC406_4129.
3. 5-Carboxymethyl-2-hydroxymuconate <=> 5-Carboxy-2-oxohept-3-enedioate (R04379, EC 5.3.3.10). Catalysed by 5-carboxymethyl-2-hydroxymuconate isomerase: BamMC406_4131.
4. 5-Carboxy-2-oxohept-3-enedioate <=> 2-Hydroxyhepta-2,4-dienedioate. 5-Carboxy-2-oxohept-3-enedioate <=> 2-Hydroxyhepta-2,4-dienedioate + CO2 (R04380, EC 4.1.1.68). Catalysed by 5-oxopent-3-ene-1,2,5-tricarboxylate decarboxylase / 2-hydroxyhepta-2,4-diene-1,7-dioate isomerase: BamMC406_4127, BamMC406_4128.
5. 2-Hydroxyhepta-2,4-dienedioate <=> 2-Oxohept-3-enedioate. 2-Oxohept-3-enedioate <=> 2-Hydroxyhepta-2,4-dienedioate (R04134, EC 5.3.3.-). Catalysed by 5-oxopent-3-ene-1,2,5-tricarboxylate decarboxylase / 2-hydroxyhepta-2,4-diene-1,7-dioate isomerase: BamMC406_4127, BamMC406_4128.

## Galactonate degradation, De Ley-Doudoroff pathway, galactonate => glycerate-3P (module M00552, complete in this genome)
1. D-Galactonate <=> 2-Dehydro-3-deoxy-D-galactonate. D-Galactonate <=> 2-Dehydro-3-deoxy-D-galactonate + H2O (R03033, EC 4.2.1.6). Catalysed by galactonate dehydratase: BamMC406_2591.
2. 2-Dehydro-3-deoxy-D-galactonate <=> 2-Dehydro-3-deoxy-6-phospho-D-galactonate. ATP + 2-Dehydro-3-deoxy-D-galactonate <=> ADP + 2-Dehydro-3-deoxy-6-phospho-D-galactonate (R03387, EC 2.7.1.58). Catalysed by 2-dehydro-3-deoxygalactonokinase: BamMC406_0543.
3. 2-Dehydro-3-deoxy-6-phospho-D-galactonate <=> D-Glyceraldehyde 3-phosphate. 2-Dehydro-3-deoxy-6-phospho-D-galactonate <=> Pyruvate + D-Glyceraldehyde 3-phosphate (R01064, EC 4.1.2.21). Catalysed by 2-dehydro-3-deoxyphosphogalactonate aldolase: BamMC406_0544.
4. D-Glyceraldehyde 3-phosphate <=> 3-Phospho-D-glyceroyl phosphate. Reaction R01061 (BamMC406_0563), as in step 6 of module M00001.
5. 3-Phospho-D-glyceroyl phosphate <=> 3-Phospho-D-glycerate. Reaction R01512 (BamMC406_2548), as in step 7 of module M00001.

## Arginine succinyltransferase pathway, arginine => glutamate (module M00879, complete in this genome)
1. L-Arginine <=> N2-Succinyl-L-arginine. Succinyl-CoA + L-Arginine <=> CoA + N2-Succinyl-L-arginine (R00832, EC 2.3.1.109). Catalysed by arginine N-succinyltransferase: BamMC406_1062, BamMC406_1063.
2. N2-Succinyl-L-arginine <=> N2-Succinyl-L-ornithine. N2-Succinyl-L-arginine + 2 H2O <=> N2-Succinyl-L-ornithine + CO2 + 2 Ammonia (R04189, EC 3.5.3.23). Catalysed by succinylarginine dihydrolase: BamMC406_1065.
3. N2-Succinyl-L-ornithine <=> N-Succinyl-L-glutamate 5-semialdehyde. N2-Succinyl-L-ornithine + 2-Oxoglutarate <=> N-Succinyl-L-glutamate 5-semialdehyde + L-Glutamate (R04217, EC 2.6.1.81). Catalysed by succinylornithine aminotransferase: BamMC406_1061.
4. N-Succinyl-L-glutamate 5-semialdehyde <=> N-Succinyl-L-glutamate. N-Succinyl-L-glutamate 5-semialdehyde + NAD+ + H2O <=> N-Succinyl-L-glutamate + NADH + H+ (R05049, EC 1.2.1.71). Catalysed by succinylglutamic semialdehyde dehydrogenase: BamMC406_1064.
5. N-Succinyl-L-glutamate <=> L-Glutamate. N-Succinyl-L-glutamate + H2O <=> L-Glutamate + Succinate (R00411, EC 3.5.1.96). Catalysed by succinylglutamate desuccinylase: BamMC406_1066, BamMC406_5816.

## Molybdenum cofactor biosynthesis, GTP => molybdenum cofactor (module M00880, complete in this genome)
1. GTP <=> (8S)-3',8-Cyclo-7,8-dihydroguanosine 5'-triphosphate. GTP + S-Adenosyl-L-methionine + Reduced acceptor <=> (8S)-3',8-Cyclo-7,8-dihydroguanosine 5'-triphosphate + 5'-Deoxyadenosine + L-Methionine + Acceptor (R09394, EC 4.1.99.22). Catalysed by GTP 3',8-cyclase: BamMC406_0989, BamMC406_6446.
2. (8S)-3',8-Cyclo-7,8-dihydroguanosine 5'-triphosphate <=> Precursor Z. (8S)-3',8-Cyclo-7,8-dihydroguanosine 5'-triphosphate + H2O <=> Precursor Z + Diphosphate (R11372, EC 4.6.1.17). Catalysed by cyclic pyranopterin monophosphate synthase: BamMC406_2558.
3. Precursor Z <=> Molybdopterin. Precursor Z + 2 Thiocarboxy-[sulfur-carrier protein] <=> Molybdopterin + 2 Sulfur-carrier protein (R09395, EC 2.8.1.12). Catalysed by molybdopterin synthase catalytic subunit: BamMC406_1760, BamMC406_6447.
4. Molybdopterin <=> Adenylated molybdopterin. ATP + Molybdopterin <=> Diphosphate + Adenylated molybdopterin (R09726, EC 2.7.7.75). Catalysed by molybdopterin adenylyltransferase: BamMC406_0959.
5. Adenylated molybdopterin <=> Molybdoenzyme molybdenum cofactor. Adenylated molybdopterin + Molybdate <=> Molybdoenzyme molybdenum cofactor + AMP + H2O (R09735, EC 2.10.1.1). Catalysed by molybdopterin molybdotransferase: BamMC406_0987, BamMC406_1762, BamMC406_6445.

## Adenine ribonucleotide biosynthesis, IMP => ADP,ATP (module M00049, complete in this genome)
1. IMP <=> N6-(1,2-Dicarboxyethyl)-AMP. GTP + IMP + L-Aspartate <=> GDP + Orthophosphate + N6-(1,2-Dicarboxyethyl)-AMP (R01135, EC 6.3.4.4). Catalysed by adenylosuccinate synthase: BamMC406_1712, BamMC406_5753.
2. N6-(1,2-Dicarboxyethyl)-AMP <=> AMP. N6-(1,2-Dicarboxyethyl)-AMP <=> Fumarate + AMP (R01083, EC 4.3.2.2). Catalysed by adenylosuccinate lyase: BamMC406_0587.
3. AMP <=> ADP. ATP + AMP <=> 2 ADP (R00127, EC 2.7.4.3). Catalysed by adenylate kinase: BamMC406_2466.
4. ADP <=> ATP. ATP + NDP <=> ADP + Nucleoside triphosphate (R00331, EC 2.7.4.6). Catalysed by nucleoside-diphosphate kinase: BamMC406_1726.

## Polyamine biosynthesis, arginine => agmatine => putrescine => spermidine (module M00133, complete in this genome)
1. L-Arginine <=> Agmatine. L-Arginine <=> Agmatine + CO2 (R00566, EC 4.1.1.19). Catalysed by arginine decarboxylase: BamMC406_2345, BamMC406_4861.
2. Agmatine <=> Putrescine. Agmatine + H2O <=> Putrescine + Urea (R01157, EC 3.5.3.11). Catalysed by agmatinase: BamMC406_4524.
3. New starting compound: S-Adenosyl-L-methionine <=> S-Adenosylmethioninamine. S-Adenosyl-L-methionine + H+ <=> S-Adenosylmethioninamine + CO2 (R00178, EC 4.1.1.50). Catalysed by S-adenosylmethionine decarboxylase: BamMC406_4795.
4. S-Adenosylmethioninamine + Putrescine <=> Spermidine. S-Adenosylmethioninamine + Putrescine <=> 5'-Methylthioadenosine + Spermidine (R01920, EC 2.5.1.16). Catalysed by spermidine synthase: BamMC406_0561, BamMC406_4800, BamMC406_6267.

## CMP-KDO biosynthesis, ribulose-5P => CMP-KDO (module M00063, complete in this genome)
1. D-Ribulose 5-phosphate <=> D-Arabinose 5-phosphate. D-Arabinose 5-phosphate <=> D-Ribulose 5-phosphate (R01530, EC 5.3.1.13). Catalysed by arabinose-5-phosphate isomerase: BamMC406_2704, BamMC406_5916.
2. D-Arabinose 5-phosphate <=> 3-Deoxy-D-manno-octulosonate 8-phosphate. 3-Deoxy-D-manno-octulosonate 8-phosphate + Orthophosphate <=> Phosphoenolpyruvate + D-Arabinose 5-phosphate + H2O (R03254, EC 2.5.1.55). Catalysed by 2-dehydro-3-deoxyphosphooctonate aldolase (KDO 8-P synthase): BamMC406_2018, BamMC406_5913.
3. 3-Deoxy-D-manno-octulosonate 8-phosphate <=> 3-Deoxy-D-manno-octulosonate. 3-Deoxy-D-manno-octulosonate 8-phosphate + H2O <=> 3-Deoxy-D-manno-octulosonate + Orthophosphate (R03350, EC 3.1.3.45). Catalysed by 3-deoxy-D-manno-octulosonate 8-phosphate phosphatase (KDO 8-P phosphatase): BamMC406_2705, BamMC406_5914.
4. 3-Deoxy-D-manno-octulosonate <=> CMP-3-deoxy-D-manno-octulosonate. CTP + 3-Deoxy-D-manno-octulosonate <=> Diphosphate + CMP-3-deoxy-D-manno-octulosonate (R03351, EC 2.7.7.38). Catalysed by 3-deoxy-manno-octulosonate cytidylyltransferase (CMP-KDO synthetase): BamMC406_2465, BamMC406_5915.

## Entner-Doudoroff pathway, glucose-6P => glyceraldehyde-3P + pyruvate (module M00008, complete in this genome)
1. beta-D-Glucose 6-phosphate <=> D-Glucono-1,5-lactone 6-phosphate. Reaction R02736 (BamMC406_0839, BamMC406_5293), as in step 1 of module M00004.
2. D-Glucono-1,5-lactone 6-phosphate <=> 6-Phospho-D-gluconate. Reaction R02035 (BamMC406_0838, BamMC406_2099, BamMC406_2241, BamMC406_5886), as in step 2 of module M00004.
3. 6-Phospho-D-gluconate <=> 2-Dehydro-3-deoxy-6-phospho-D-gluconate. 6-Phospho-D-gluconate <=> 2-Dehydro-3-deoxy-6-phospho-D-gluconate + H2O (R02036, EC 4.2.1.12). Catalysed by phosphogluconate dehydratase: BamMC406_0581.
4. 2-Dehydro-3-deoxy-6-phospho-D-gluconate <=> D-Glyceraldehyde 3-phosphate + Pyruvate (R05605, EC 4.1.2.14). Catalysed by 2-dehydro-3-deoxyphosphogluconate aldolase / (4S)-4-hydroxy-2-oxoglutarate aldolase: BamMC406_0582.

## Glycine cleavage system (module M00621, complete in this genome)
1. Glycine + Lipoylprotein <=> [Protein]-S8-aminomethyldihydrolipoyllysine + CO2 (R03425, EC 1.4.4.2). Catalysed by glycine cleavage system P protein (glycine dehydrogenase): BamMC406_0143.
2. [Protein]-S8-aminomethyldihydrolipoyllysine + Tetrahydrofolate <=> Dihydrolipoylprotein + 5,10-Methylenetetrahydrofolate + Ammonia (R04125, EC 2.1.2.10). Catalysed by glycine cleavage system T protein (aminomethyltransferase): BamMC406_0145.
3. Dihydrolipoylprotein <=> Lipoylprotein. Dihydrolipoylprotein + NAD+ <=> Lipoylprotein + NADH + H+ (R03815, EC 1.8.1.4). Catalysed by dihydrolipoyl dehydrogenase: BamMC406_1137, BamMC406_1432, BamMC406_2045.
4. From the substrate of step 2: Glycine + Tetrahydrofolate <=> Ammonia + 5,10-Methylenetetrahydrofolate. Glycine + Tetrahydrofolate + NAD+ <=> 5,10-Methylenetetrahydrofolate + Ammonia + CO2 + NADH + H+ (R01221, EC 1.4.1.27). Catalysed by glycine cleavage system P protein (glycine dehydrogenase): BamMC406_0143; dihydrolipoyl dehydrogenase: BamMC406_1137, BamMC406_1432, BamMC406_2045; glycine cleavage system T protein (aminomethyltransferase): BamMC406_0145; glycine cleavage system H protein: BamMC406_0144.

## Catechol ortho-cleavage, catechol => 3-oxoadipate (module M00568, complete in this genome)
1. Catechol <=> cis,cis-Muconate. Catechol + Oxygen <=> cis,cis-Muconate (R00817, EC 1.13.11.1). Catalysed by catechol 1,2-dioxygenase: BamMC406_3661, BamMC406_6300.
2. cis,cis-Muconate <=> (S)-5-Oxo-2,5-dihydrofuran-2-acetate (R06989, EC 5.5.1.1). Catalysed by muconate cycloisomerase: BamMC406_3662, BamMC406_6302.
3. (S)-5-Oxo-2,5-dihydrofuran-2-acetate <=> 2-Oxo-2,3-dihydrofuran-5-acetate (R06990, EC 5.3.3.4). Catalysed by muconolactone D-isomerase: BamMC406_3660, BamMC406_6301.
4. 2-Oxo-2,3-dihydrofuran-5-acetate <=> 3-Oxoadipate. 2-Oxo-2,3-dihydrofuran-5-acetate + H2O <=> 3-Oxoadipate (R02991, EC 3.1.1.24). Catalysed by 3-oxoadipate enol-lactonase: BamMC406_3161.

## Leucine biosynthesis, 2-oxoisovalerate => 2-oxoisocaproate (module M00432, complete in this genome)
1. 3-Methyl-2-oxobutanoic acid + Acetyl-CoA <=> alpha-Isopropylmalate. alpha-Isopropylmalate + CoA <=> Acetyl-CoA + 3-Methyl-2-oxobutanoic acid + H2O (R01213, EC 2.3.3.13). Catalysed by 2-isopropylmalate synthase: BamMC406_2176, BamMC406_2730.
2. alpha-Isopropylmalate => (2R,3S)-3-Isopropylmalate. alpha-Isopropylmalate <=> 2-Isopropylmaleate + H2O (R03968, EC 4.2.1.33). Catalysed by 3-isopropylmalate/(R)-2-methylmalate dehydratase large subunit: BamMC406_3844; 3-isopropylmalate/(R)-2-methylmalate dehydratase small subunit: BamMC406_3846. Then: (2R,3S)-3-Isopropylmalate <=> 2-Isopropylmaleate + H2O (R04001, EC 4.2.1.33). Catalysed by 3-isopropylmalate/(R)-2-methylmalate dehydratase large subunit: BamMC406_3844; 3-isopropylmalate/(R)-2-methylmalate dehydratase small subunit: BamMC406_3846.
3. (2R,3S)-3-Isopropylmalate <=> 4-Methyl-2-oxopentanoate. (2R,3S)-3-Isopropylmalate + NAD+ <=> (2S)-2-Isopropyl-3-oxosuccinate + NADH + H+ (R04426, EC 1.1.1.85). Catalysed by 3-isopropylmalate dehydrogenase: BamMC406_3847. Then: 4-Methyl-2-oxopentanoate + CO2 <=> (2S)-2-Isopropyl-3-oxosuccinate (R01652). Non-enzymatic.

## Fatty acid biosynthesis, initiation (module M00082, complete in this genome)
1. Acetyl-CoA <=> Malonyl-CoA. ATP + Acetyl-CoA + HCO3- <=> ADP + Orthophosphate + Malonyl-CoA (R00742, EC 6.4.1.2). Catalysed by acetyl-CoA carboxylase, biotin carboxylase subunit: BamMC406_0530; acetyl-CoA carboxylase carboxyl transferase subunit alpha: BamMC406_1981; acetyl-CoA carboxylase carboxyl transferase subunit beta: BamMC406_3856; acetyl-CoA carboxylase biotin carboxyl carrier protein: BamMC406_0531.
2. Malonyl-CoA <=> Malonyl-[acyl-carrier protein]. Malonyl-CoA + Acyl-carrier protein <=> CoA + Malonyl-[acyl-carrier protein] (R01626, EC 2.3.1.39). Catalysed by [acyl-carrier-protein] S-malonyltransferase: BamMC406_1002, BamMC406_1165.
3. From the substrate of step 1: Acetyl-CoA <=> Acetyl-[acyl-carrier protein]. Reaction R01624. No gene is listed for this step.
4. Acetyl-[acyl-carrier protein] + Malonyl-[acyl-carrier protein] <=> Acetoacetyl-[acp]. Reaction R04355 (BamMC406_2685, BamMC406_4083, BamMC406_4087, BamMC406_1005, BamMC406_4086), as in step 1 of module M00083.
  Alternative to steps 3-4: Acetyl-CoA + Malonyl-[acyl-carrier protein] <=> Acetoacetyl-[acp]. Acetyl-CoA + Malonyl-[acyl-carrier protein] <=> Acetoacetyl-[acp] + CoA + CO2 (R10707, EC 2.3.1.180). Catalysed by 3-oxoacyl-[acyl-carrier-protein] synthase III: BamMC406_1001, BamMC406_5526, BamMC406_5693, BamMC406_5694.

## Pyrrolnitrin biosynthesis, tryptophan => pyrrolnitrin (module M00790, complete in this genome)
1. L-Tryptophan <=> 7-Chloro-L-tryptophan. L-Tryptophan + FADH2 + Cl- + Oxygen + H+ <=> 7-Chloro-L-tryptophan + FAD + 2 H2O (R09570, EC 1.14.19.9). Catalysed by tryptophan 7-halogenase: BamMC406_5264.
2. 7-Chloro-L-tryptophan <=> Monodechloroaminopyrrolnitrin. 7-Chloro-L-tryptophan + Oxygen <=> Monodechloroaminopyrrolnitrin + CO2 + 2 H2O (R11105). Catalysed by monodechloroaminopyrrolnitrin synthase: BamMC406_5265.
3. Monodechloroaminopyrrolnitrin <=> Aminopyrrolnitrin. Monodechloroaminopyrrolnitrin + FADH2 + Cl- + Oxygen + H+ <=> Aminopyrrolnitrin + FAD + 2 H2O (R11106, EC 1.14.19.-). Catalysed by tetracycline 7-halogenase / FADH2 O2-dependent halogenase: BamMC406_5266.
4. Aminopyrrolnitrin <=> Pyrrolnitrin. Aminopyrrolnitrin + 2 NADPH + 2 Oxygen + 2 H+ <=> Pyrrolnitrin + 2 NADP+ + 2 H2O (R11107, EC 1.14.13.-). Catalysed by aminopyrrolnitrin oxygenase: BamMC406_5267.

## dTDP-L-Rha biosynthesis, Glc-1P => dTDP-L-Rha (module M00793, complete in this genome)
1. D-Glucose 1-phosphate <=> dTDP-glucose. dTTP + D-Glucose 1-phosphate <=> Diphosphate + dTDP-glucose (R02328, EC 2.7.7.24). Catalysed by glucose-1-phosphate thymidylyltransferase: BamMC406_0762.
2. dTDP-glucose <=> dTDP-4-oxo-6-deoxy-D-glucose. dTDP-glucose <=> dTDP-4-oxo-6-deoxy-D-glucose + H2O (R06513, EC 4.2.1.46). Catalysed by dTDP-glucose 4,6-dehydratase: BamMC406_0761.
3. dTDP-4-oxo-6-deoxy-D-glucose <=> dTDP-4-dehydro-beta-L-rhamnose (R06514, EC 5.1.3.13). Catalysed by dTDP-4-dehydrorhamnose 3,5-epimerase: BamMC406_0763.
4. dTDP-4-dehydro-beta-L-rhamnose <=> dTDP-L-rhamnose. dTDP-L-rhamnose + NADP+ <=> dTDP-4-dehydro-beta-L-rhamnose + NADPH + H+ (R02777, EC 1.1.1.133). Catalysed by dTDP-4-dehydrorhamnose reductase: BamMC406_0764, BamMC406_5849.

## Lipoic acid biosynthesis, plants and bacteria, octanoyl-ACP => dihydrolipoyl-E2/H (module M00881, complete in this genome)
1. Octanoyl-[acp] <=> [Lipoyl-carrier protein E2]-N6-octanoyl-L-lysine. Octanoyl-[acp] + Lipoyl-carrier protein E2 <=> [Lipoyl-carrier protein E2]-N6-octanoyl-L-lysine + Acyl-carrier protein (R12427, EC 2.3.1.181). Catalysed by lipoyl(octanoyl) transferase: BamMC406_2800.
2. [Lipoyl-carrier protein E2]-N6-octanoyl-L-lysine <=> Enzyme N6-(dihydrolipoyl)lysine. [Lipoyl-carrier protein E2]-N6-octanoyl-L-lysine + [Fe-S] cluster scaffold protein carrying a [4Fe-4S]2+ cluster + 2 S-Adenosyl-L-methionine + 2 Reduced [2Fe-2S] ferredoxin + 8 H+ <=> Enzyme N6-(dihydrolipoyl)lysine + [Fe-S] cluster scaffold protein + 2 Hydrogen sulfide + 4 Fe2+ + 2 L-Methionine + 2 5'-Deoxyadenosine + 2 Oxidized [2Fe-2S] ferredoxin (R12423, EC 2.8.1.8). Catalysed by lipoyl synthase: BamMC406_1747, BamMC406_2799.
3. From the substrate of step 1: Octanoyl-[acp] <=> [Glycine cleavage system H]-N6-octanoyl-L-lysine. Octanoyl-[acp] + Glycine cleavage system H <=> [Glycine cleavage system H]-N6-octanoyl-L-lysine + Acyl-carrier protein (R12428, EC 2.3.1.181). Catalysed by lipoyl(octanoyl) transferase: BamMC406_2800.
4. [Glycine cleavage system H]-N6-octanoyl-L-lysine <=> Dihydrolipoylprotein. [Glycine cleavage system H]-N6-octanoyl-L-lysine + [Fe-S] cluster scaffold protein carrying a [4Fe-4S]2+ cluster + 2 S-Adenosyl-L-methionine + 2 Reduced [2Fe-2S] ferredoxin + 8 H+ <=> Dihydrolipoylprotein + [Fe-S] cluster scaffold protein + 2 Hydrogen sulfide + 4 Fe2+ + 2 L-Methionine + 2 5'-Deoxyadenosine + 2 Oxidized [2Fe-2S] ferredoxin (R12424, EC 2.8.1.8). Catalysed by lipoyl synthase: BamMC406_1747, BamMC406_2799.

## Hydroxyproline degradation, trans-4-hydroxy-L-proline => 2-oxoglutarate (module M00948, complete in this genome)
1. Hydroxyproline <=> cis-4-Hydroxy-D-proline (R03296, EC 5.1.1.8). Catalysed by 4-hydroxyproline epimerase: BamMC406_3228, BamMC406_4031.
2. cis-4-Hydroxy-D-proline <=> 1-Pyrroline-4-hydroxy-2-carboxylate. cis-4-Hydroxy-D-proline + Acceptor <=> 1-Pyrroline-4-hydroxy-2-carboxylate + Reduced acceptor (R11428, EC 1.5.99.-). Catalysed by D-hydroxyproline dehydrogenase subunit beta: BamMC406_4032; D-hydroxyproline dehydrogenase subunit alpha: BamMC406_4034; D-hydroxyproline dehydrogenase subunit gamma: BamMC406_4033.
3. 1-Pyrroline-4-hydroxy-2-carboxylate <=> 2,5-Dioxopentanoate. 1-Pyrroline-4-hydroxy-2-carboxylate + H2O <=> 2,5-Dioxopentanoate + Ammonia (R02280, EC 3.5.4.22). Catalysed by 1-pyrroline-4-hydroxy-2-carboxylate deaminase: BamMC406_5868.
4. 2,5-Dioxopentanoate <=> 2-Oxoglutarate. 2,5-Dioxopentanoate + NADP+ + H2O <=> 2-Oxoglutarate + NADPH + H+ (R00264, EC 1.2.1.26, 1.2.1.3). Catalysed by aldehyde dehydrogenase (NAD+): BamMC406_1677, BamMC406_2328, BamMC406_3376, BamMC406_4653, BamMC406_5628, BamMC406_5858, BamMC406_6066; 2,5-dioxopentanoate dehydrogenase: BamMC406_4029, BamMC406_5206.

## Guanine ribonucleotide degradation, GMP => Urate (module M00959, complete in this genome)
1. GMP <=> Guanosine. GMP + H2O <=> Guanosine + Orthophosphate (R01227, EC 3.1.3.5). Catalysed by 5'/3'-nucleotidase: BamMC406_1734, BamMC406_3275.
2. Guanosine <=> Guanine. Guanosine + Orthophosphate <=> Guanine + alpha-D-Ribose 1-phosphate (R02147, EC 2.4.2.1). Catalysed by purine-nucleoside/S-methyl-5'-thioadenosine phosphorylase / adenosine deaminase: BamMC406_1703; purine/pyrimidine-nucleoside phosphorylase: BamMC406_4431.
3. Guanine <=> Xanthine. Guanine + H2O <=> Xanthine + Ammonia (R01676, EC 3.5.4.3). Catalysed by guanine deaminase: BamMC406_0893.
4. Xanthine <=> Urate. Reaction R02103 (BamMC406_2862, BamMC406_2863, BamMC406_5517, BamMC406_0728, BamMC406_0729, BamMC406_2864, BamMC406_4313), as in step 7 of module M00958.

## Ectoine degradation, ectoine => aspartate (module M00919, complete in this genome)
1. Ectoine <=> N(alpha)-Acetyl-L-2,4-diaminobutyrate. Ectoine + H2O <=> N(alpha)-Acetyl-L-2,4-diaminobutyrate (R09800, EC 3.5.4.44). Catalysed by ectoine hydrolase: BamMC406_5776.
2. N(alpha)-Acetyl-L-2,4-diaminobutyrate <=> L-2,4-Diaminobutanoate. N(alpha)-Acetyl-L-2,4-diaminobutyrate + H2O <=> L-2,4-Diaminobutanoate + Acetate (R09801, EC 3.5.1.125). Catalysed by N2-acetyl-L-2,4-diaminobutanoate deacetylase: BamMC406_5777.
3. L-2,4-Diaminobutanoate <=> L-Aspartate 4-semialdehyde. L-Glutamate + L-Aspartate 4-semialdehyde <=> 2-Oxoglutarate + L-2,4-Diaminobutanoate (R06977, EC 2.6.1.76). Catalysed by L-2,4-diaminobutyrate transaminase: BamMC406_5780.
4. L-Aspartate 4-semialdehyde <=> L-Aspartate. L-Aspartate 4-semialdehyde + NAD+ + H2O <=> L-Aspartate + NADH + H+ (R09805, EC 1.2.1.-). Catalysed by aspartate-semialdehyde dehydrogenase: BamMC406_5779.

## UDP-MurNAc biosynthesis, anhMurNAc => UDP-MurNAc (module M00996, complete in this genome)
1. 1,6-Anhydro-N-acetyl-beta-muramate <=> N-Acetylmuramic acid 6-phosphate. ATP + 1,6-Anhydro-N-acetyl-beta-muramate + H2O <=> ADP + N-Acetylmuramic acid 6-phosphate (R12755, EC 2.7.1.170). Catalysed by anhydro-N-acetylmuramic acid kinase: BamMC406_0602.
2. N-Acetylmuramic acid 6-phosphate <=> N-Acetylmuramate. N-Acetylmuramic acid 6-phosphate + H2O <=> N-Acetylmuramate + Orthophosphate (R11785, EC 3.1.3.105). Catalysed by N-acetyl-D-muramate 6-phosphate phosphatase: BamMC406_0917.
3. N-Acetylmuramate <=> N-Acetylmuramic acid alpha-1-phosphate. N-Acetylmuramate + ATP <=> N-Acetylmuramic acid alpha-1-phosphate + ADP (R11024, EC 2.7.1.221). Catalysed by N-acetylmuramate 1-kinase: BamMC406_2630.
4. N-Acetylmuramic acid alpha-1-phosphate <=> UDP-N-acetylmuramate. N-Acetylmuramic acid alpha-1-phosphate + UTP <=> UDP-N-acetylmuramate + Diphosphate (R11025, EC 2.7.7.99). Catalysed by N-acetyl-alpha-D-muramate 1-phosphate uridylyltransferase: BamMC406_2631.

## Serine biosynthesis, glycerate-3P => serine (module M00020, complete in this genome)
1. 3-Phospho-D-glycerate <=> 3-Phosphonooxypyruvate. 3-Phospho-D-glycerate + NAD+ <=> 3-Phosphonooxypyruvate + NADH + H+ (R01513, EC 1.1.1.95). Catalysed by D-3-phosphoglycerate dehydrogenase / 2-oxoglutarate reductase: BamMC406_3070.
2. 3-Phosphonooxypyruvate <=> O-Phospho-L-serine. O-Phospho-L-serine + 2-Oxoglutarate <=> 3-Phosphonooxypyruvate + L-Glutamate (R04173, EC 2.6.1.52). Catalysed by phosphoserine aminotransferase: BamMC406_0922.
3. O-Phospho-L-serine <=> L-Serine. O-Phospho-L-serine + H2O <=> L-Serine + Orthophosphate (R00582, EC 3.1.3.3). Catalysed by phosphoserine phosphatase: BamMC406_1690.

## Phenylalanine biosynthesis, chorismate => phenylpyruvate => phenylalanine (module M00024, complete in this genome)
1. Chorismate <=> Prephenate (R01715, EC 5.4.99.5). Catalysed by chorismate mutase: BamMC406_0879; chorismate mutase / prephenate dehydratase: BamMC406_0923.
2. Prephenate <=> Phenylpyruvate. Prephenate <=> Phenylpyruvate + H2O + CO2 (R01373, EC 4.2.1.51, 4.2.1.91). Catalysed by cyclohexadienyl dehydratase: BamMC406_0109; chorismate mutase / prephenate dehydratase: BamMC406_0923.
3. Phenylpyruvate <=> L-Phenylalanine. L-Phenylalanine + 2-Oxoglutarate <=> Phenylpyruvate + L-Glutamate (R00694, EC 2.6.1.57, 2.6.1.9). Catalysed by histidinol-phosphate aminotransferase: BamMC406_0353, BamMC406_2723; aromatic-amino-acid transaminase: BamMC406_2076, BamMC406_2128, BamMC406_4233.

## Proline biosynthesis, glutamate => proline (module M00015, complete in this genome)
1. L-Glutamate <=> L-Glutamyl 5-phosphate. ATP + L-Glutamate <=> ADP + L-Glutamyl 5-phosphate (R00239, EC 2.7.2.11). Catalysed by glutamate 5-kinase: BamMC406_0512.
2. L-Glutamyl 5-phosphate <=> L-Glutamate 5-semialdehyde. L-Glutamate 5-semialdehyde + Orthophosphate + NADP+ <=> L-Glutamyl 5-phosphate + NADPH + H+ (R03313, EC 1.2.1.41). Catalysed by glutamate-5-semialdehyde dehydrogenase: BamMC406_0578.
3. L-Glutamate 5-semialdehyde <=> (S)-1-Pyrroline-5-carboxylate. L-Glutamate 5-semialdehyde <=> (S)-1-Pyrroline-5-carboxylate + H2O (R03314). Non-enzymatic.
4. (S)-1-Pyrroline-5-carboxylate <=> L-Proline. L-Proline + NADP+ <=> (S)-1-Pyrroline-5-carboxylate + NADPH + H+ (R01251, EC 1.5.1.2). Catalysed by pyrroline-5-carboxylate reductase: BamMC406_0646.

## Acylglycerol degradation (module M00098, complete in this genome)
1. Triacylglycerol <=> 1,2-Diacyl-sn-glycerol. Triacylglycerol + H2O <=> 1,2-Diacyl-sn-glycerol + Fatty acid (R02250, EC 3.1.1.3). Catalysed by triacylglycerol lipase: BamMC406_3809, BamMC406_5957.
2. 1,2-Diacyl-sn-glycerol <=> 1-Acylglycerol. 1,2-Diacyl-sn-glycerol + H2O <=> 1-Acylglycerol + Fatty acid (R02687, EC 3.1.1.3). Catalysed by triacylglycerol lipase: BamMC406_3809, BamMC406_5957.
3. 1-Acylglycerol <=> Glycerol. 1-Acylglycerol + H2O <=> Glycerol + Fatty acid (R01351, EC 3.1.1.23). Catalysed by acylglycerol lipase: BamMC406_0938.

## UDP-Glc biosynthesis, Glc => UDP-Glc (module M00549, complete in this genome)
1. alpha-D-Glucose <=> alpha-D-Glucose 6-phosphate. Reaction R01786 (BamMC406_0837), as in step 1 of module M00001.
2. alpha-D-Glucose 6-phosphate <=> D-Glucose 1-phosphate. D-Glucose 1-phosphate <=> alpha-D-Glucose 6-phosphate (R00959, EC 5.4.2.2). Catalysed by phosphomannomutase / phosphoglucomutase: BamMC406_0783.
3. D-Glucose 1-phosphate <=> UDP-glucose. UTP + D-Glucose 1-phosphate <=> Diphosphate + UDP-glucose (R00289, EC 2.7.7.9). Catalysed by UTP--glucose-1-phosphate uridylyltransferase: BamMC406_1359, BamMC406_3870, BamMC406_5920.

## Betaine biosynthesis, choline => betaine (module M00555, complete in this genome)
1. Choline <=> Betaine aldehyde. Choline + Acceptor <=> Betaine aldehyde + Reduced acceptor (R01025, EC 1.1.99.1). Catalysed by choline dehydrogenase: BamMC406_5037.
2. Betaine aldehyde <=> Betaine. Betaine aldehyde + NAD+ + H2O <=> Betaine + NADH + 2 H+ (R02565, EC 1.2.1.8). Catalysed by betaine-aldehyde dehydrogenase: BamMC406_3226, BamMC406_5036. Alternatively: Betaine aldehyde + NADP+ + H2O <=> Betaine + NADPH + 2 H+ (R02566, EC 1.2.1.8). Catalysed by betaine-aldehyde dehydrogenase: BamMC406_3226, BamMC406_5036.

## Dissimilatory nitrate reduction, nitrate => ammonia (module M00530, complete in this genome)
1. Nitrate <=> Nitrite. Nitrite + Acceptor + H2O <=> Nitrate + Reduced acceptor (R00798, EC 1.7.99.-). Catalysed by nitrate reductase / nitrite oxidoreductase, alpha subunit: BamMC406_6464; nitrate reductase / nitrite oxidoreductase, beta subunit: BamMC406_6463; nitrate reductase gamma subunit: BamMC406_6461. Alternatively: Nitrate + Hydroquinone <=> Nitrite + Quinone + H2O (R09497, EC 1.7.5.1). Catalysed by nitrate reductase / nitrite oxidoreductase, alpha subunit: BamMC406_6464; nitrate reductase / nitrite oxidoreductase, beta subunit: BamMC406_6463; nitrate reductase gamma subunit: BamMC406_6461.
2. Nitrite <=> Ammonia. Ammonia + 3 NAD+ + 2 H2O <=> Nitrite + 3 NADH + 3 H+ (R00787, EC 1.7.1.15). Catalysed by nitrite reductase (NADH) large subunit: BamMC406_4400; nitrite reductase (NADH) small subunit: BamMC406_4399.

## Phosphatidylcholine (PC) biosynthesis, PE => PC (module M00091, complete in this genome)
1. Phosphatidylethanolamine <=> Phosphatidyl-N-methylethanolamine. S-Adenosyl-L-methionine + Phosphatidylethanolamine <=> S-Adenosyl-L-homocysteine + Phosphatidyl-N-methylethanolamine (R02056, EC 2.1.1.17). Catalysed by phosphatidylethanolamine/phosphatidyl-N-methylethanolamine N-methyltransferase: BamMC406_3314.
2. Phosphatidyl-N-methylethanolamine <=> Phosphatidyl-N-dimethylethanolamine. S-Adenosyl-L-methionine + Phosphatidyl-N-methylethanolamine <=> S-Adenosyl-L-homocysteine + Phosphatidyl-N-dimethylethanolamine (R03424, EC 2.1.1.71). Catalysed by phosphatidylethanolamine/phosphatidyl-N-methylethanolamine N-methyltransferase: BamMC406_3314.
3. Phosphatidyl-N-dimethylethanolamine <=> Phosphatidylcholine. S-Adenosyl-L-methionine + Phosphatidyl-N-dimethylethanolamine <=> S-Adenosyl-L-homocysteine + Phosphatidylcholine (R01320, EC 2.1.1.71). Catalysed by phosphatidylethanolamine/phosphatidyl-N-methylethanolamine N-methyltransferase: BamMC406_3314.

## Phosphatidylethanolamine (PE) biosynthesis, PA => PS => PE (module M00093, complete in this genome)
1. Phosphatidate <=> CDP-diacylglycerol. CTP + Phosphatidate <=> Diphosphate + CDP-diacylglycerol (R01799, EC 2.7.7.41). Catalysed by phosphatidate cytidylyltransferase: BamMC406_1275, BamMC406_1916.
2. CDP-diacylglycerol <=> Phosphatidylserine. CDP-diacylglycerol + L-Serine <=> CMP + Phosphatidylserine (R01800, EC 2.7.8.8). Catalysed by CDP-diacylglycerol---serine O-phosphatidyltransferase: BamMC406_2177.
